One subsystem of filtered-Reactions.tbl (DriesClose/Validation-PaRMMoSaHN), a genome-scale metabolic model of an organism or community that the file does not name: 4 reactions and 1 gene.

1. L-Arginine,NADPH:oxygen oxidoreductase (nitric-oxide-forming), EC 1.14.13.39
   NADPH + 3 O2 + 2 L-Arginine → 2 H2O + H+ + NADP + 2 Citrulline + 2 NO  (cytosol)
   Genes: KDHFCO_01210

2. L-Arginine,NADPH:oxygen oxidoreductase (N-(omega)-hydroxyarginine-forming), EC 1.14.13.39
   H+ + NADPH + O2 + L-Arginine → H2O + NADP + N-(omega)-Hydroxyarginine  (cytosol)
   Genes: KDHFCO_01210
   MetaNetX MNXR106582

3. N-(omega)-Hydroxyarginine,NADPH:oxygen oxidoreductase, EC 1.14.13.39
   NADPH + 2 O2 + 2 N-(omega)-Hydroxyarginine → 2 H2O + H+ + NADP + 2 Citrulline + 2 NO  (cytosol)
   Genes: KDHFCO_01210

4. L-Arginine,NADPH:oxygen oxidoreductase (nitric-oxide-forming), EC 1.14.13.39
   H+ + 3 NADPH + 4 O2 + 2 L-Arginine → 4 H2O + 3 NADP + 2 Citrulline + 2 NO  (cytosol)
   Genes: KDHFCO_01210

Subsystem: nitric oxide biosynthesis I (plants)